Glycine, serine, alanine, and threonine metabolism in an organism or community that the file does not name
Subsystem of B2M13 (sirno/niche_expansion_data), a genome-scale metabolic model of an organism or community that the file does not name. It holds 4 reactions and 4 genes.
The model file names no subsystems; reactions are grouped by the subsystem or pathway that their identifiers have in BiGG, VMH, KEGG or MetaCyc, so a group may be only a fragment of its pathway.

1. Glycine C acetyltransferase  irreversible (GLYATi), EC 2.3.1.37
   L-2-Amino-3-oxobutanoate + CoA → Acetyl-CoA + Glycine  (cytosol)
   Genes: SEED_fig_6666666_289157_peg_3392

2. HSDx, EC 1.1.1.3
   L-Homoserine + NAD+ ⇌ L-Aspartate 4-semialdehyde + H+ + NADH  (cytosol)
   Genes: SEED_fig_6666666_289157_peg_743

3. L-allo-Threonine Aldolase (THRA2i), EC 4.1.2.5
   L-Allo-threonine → Acetaldehyde + Glycine  (cytosol)
   Genes: SEED_fig_6666666_289157_peg_1198 or SEED_fig_6666666_289157_peg_2336

4. Threonine aldolase (THRAi), EC 4.1.2.5
   L-Threonine → Acetaldehyde + Glycine  (cytosol)
   Genes: SEED_fig_6666666_289157_peg_1198 or SEED_fig_6666666_289157_peg_2336

Genes: SEED_fig_6666666_289157_peg_3392, SEED_fig_6666666_289157_peg_743, SEED_fig_6666666_289157_peg_1198, SEED_fig_6666666_289157_peg_2336